PWY66-429 in an organism or community that the file does not name
Subsystem of filtered-Reactions.tbl (DriesClose/Validation-PaRMMoSaHN), a genome-scale metabolic model of an organism or community that the file does not name. It holds 9 reactions and 4 genes.

- H+ + Octanoyl-ACP + Malonyl-acyl-carrierprotein- -> CO2 + 3-oxodecanoyl-acp + ACP in the cytosol. Octanoyl-[acyl-carrier protein]:malonyl-[acyl-carrier-protein] C-acyltransferase (decarboxylating) (EC 2.3.1.180), encoded by MAHDIM_04390 or MAHDIM_04605 or MAHDIM_04625.
- Acetyl-CoA + ACP <-> CoA + Acetyl-ACP in the cytosol. acetyl-CoA:[acyl-carrier-protein] S-acetyltransferase (EC 2.3.1.180), encoded by MAHDIM_04390 or MAHDIM_04605.
- H+ + Malonyl-acyl-carrierprotein- + Acetyl-ACP -> CO2 + Acetoacetyl-ACP + ACP in the cytosol. Acyl-[acyl-carrier-protein]:malonyl-[acyl-carrier-protein] C-acyltransferase (decarboxylating) (EC 2.3.1.180), encoded by MAHDIM_04390 or MAHDIM_04605 or MAHDIM_04625.
- Malonyl-CoA + ACP -> CoA + Malonyl-acyl-carrierprotein- in the cytosol. Malonyl-CoA:[acyl-carrier-protein] S-malonyltransferase (EC 2.3.1.39), encoded by MAHDIM_04390 or MAHDIM_04615.
- H+ + Myristoyl-ACP + Malonyl-acyl-carrierprotein- -> CO2 + 3-oxohexadecanoyl-acp + ACP in the cytosol. Tetradecanoyl-[acyl-carrier protein]:malonyl-[acyl-carrier-protein] C-acyltransferase (decarboxylating) (EC 2.3.1.180), encoded by MAHDIM_04390 or MAHDIM_04605 or MAHDIM_04625.
- H+ + Dodecanoyl-ACP + Malonyl-acyl-carrierprotein- -> CO2 + 3-oxotetradecanoyl-acp + ACP in the cytosol. dodecanoyl-[acyl-carrier-protein]:malonyl-[acyl-carrier-protein] C-acyltransferase (decarboxylating) (EC 2.3.1.180), encoded by MAHDIM_04390 or MAHDIM_04605 or MAHDIM_04625.
- H+ + Butyryl-ACP + Malonyl-acyl-carrierprotein- -> CO2 + 3-Oxohexanoyl-[acp] + ACP in the cytosol. butyryl-[acyl-carrier protein]:malonyl-[acyl-carrier-protein] C-acyltransferase (decarboxylating) (EC 2.3.1.180), encoded by MAHDIM_04390 or MAHDIM_04605 or MAHDIM_04625.
- H+ + Decanoyl-ACP + Malonyl-acyl-carrierprotein- -> CO2 + 3-oxododecanoyl-acp + ACP in the cytosol. Decanoyl-[acyl-carrier protein]:malonyl-[acyl-carrier-protein] C-acyltransferase (decarboxylating) (EC 2.3.1.180), encoded by MAHDIM_04390 or MAHDIM_04605 or MAHDIM_04625.
- H+ + Hexanoyl-ACP + Malonyl-acyl-carrierprotein- -> CO2 + 3-oxooctanoyl-acp + ACP in the cytosol. hexanoyl-[acyl-carrier protein]:malonyl-[acyl-carrier-protein] C-acyltransferase (decarboxylating) (EC 2.3.1.180), encoded by MAHDIM_04390 or MAHDIM_04605 or MAHDIM_04625.